One subsystem of blankName (saracardoso/Metabolic_Models), a genome-scale metabolic model of Homo sapiens: 73 reactions and 75 genes.

1. MAR04030, EC 2.7.4.6
   ADP + CTP ⇌ ATP + CDP  (mitochondria)
   Genes: NME1-NME2 or NME3 or NME4 or NME5 or NME7 or NME6 or NME1 or NME2
   Evidence: PMID 132087

2. MAR04670, EC 2.7.4.6
   ADP + dCTP → ATP + dCDP  (cytosol)
   Genes: NME1-NME2 or NME3 or NME4 or NME5 or NME7 or NME6 or NME1 or NME2
   Evidence: PMID 11768308, 2546816, 2832402 Closed in the default model.

3. MAR04512, EC 2.7.4.14
   ADP + dCDP ⇌ ATP + dCMP  (cytosol)
   Genes: CMPK1
   Evidence: PMID 10462544, 11912132

4. MAR04510, EC 3.1.3.5
   dCMP + H2O → deoxycytidine + Pi  (cytosol)
   Genes: ACP3 or NT5C2 or NT5C1A or NT5C3A or NT5C or NT5E or NT5C3B or RBAK or NT5C1B or NT5M or NT5C1B-RDH14
   Evidence: PMID 11690631, 17405878, 6284244, 7999131 Closed in the default model.

5. MAR04513, EC 2.7.1.74
   ATP + deoxycytidine → ADP + dCMP + H+  (cytosol)
   Genes: DCK
   Evidence: PMID 12036920, 1657002, 213049, 8399394, 9342341, 9593124

6. MAR04514, EC 3.5.4.14
   deoxycytidine + H2O → deoxyuridine + NH3  (cytosol)
   Genes: AICDA or CDA Closed in the default model.

7. MAR06623, EC 2.7.1.21
   deoxyuridine + dGTP → dGDP + dUMP + H+  (cytosol)
   Genes: TK1
   Evidence: PMID 11812127

8. MAR04642, EC 3.1.3.-
   dUMP + H2O → deoxyuridine + Pi  (cytosol)
   Genes: NT5C or NT5M Closed in the default model.

9. MAR04644, EC 2.1.1.45
   5,10-methylene-THF + dUMP ⇌ dihydrofolate + dTMP  (cytosol)
   Genes: TYMS
   Evidence: PMID 15375535, 15992031, 34155, 3567221, 8621617

10. MAR04056, EC 3.1.3.5, 3.1.3.35
   dTMP + H2O → Pi + thymidine  (cytosol)
   Genes: ACP3 or NT5C2 or NT5C1A or NT5C3A or NT5C or NT5E or NT5C3B or RBAK or NT5C1B or NT5M or NT5C1B-RDH14
   Evidence: PMID 14235544, 15262124, 15990964

11. MAR04485, EC 2.4.2.1, 2.4.2.4
   2-deoxy-D-ribose-1-phosphate + thymine ⇌ Pi + thymidine  (cytosol)
   Genes: TYMP or PNP
   Evidence: PMID 15262124, 15990964

12. MAR04637, EC 2.7.4.12, 2.7.4.9
   ADP + dTDP ⇌ ATP + dTMP  (cytosol)
   Genes: DTYMK
   Evidence: PMID 8845311

13. MAR04675, EC 2.7.4.6
   ATP + dUDP → ADP + dUTP  (mitochondria)
   Genes: NME1-NME2 or NME3 or NME4 or NME5 or NME7 or NME6 or NME1 or NME2
   Evidence: PMID 132087 Closed in the default model.

14. MAR04643, EC 3.6.1.23, 3.6.1.19
   dUTP + H2O → dUMP + H+ + PPi  (mitochondria)
   Genes: ITPA or DUT
   Evidence: PMID 8631816

15. MAR06621, EC 1.17.4.1
   dUTP + H2O + oxidized thioredoxin ⇌ thioredoxin + UTP  (mitochondria)
   Genes: (RRM2B and TXN2 and RRM1 and RRM2) or (RRM2B and TXN and RRM1 and RRM2)
   Evidence: PMID 6997299, 8483833

16. Ribonucleoside-Diphosphate Reductase, EC 1.17.4.1
   thioredoxin + UTP → dUTP + H2O + oxidized thioredoxin  (mitochondria)
   Evidence: PMID 6997299, 8483833 Closed in the default model.

17. MAR06615, EC 2.7.4.6
   dADP + dTTP ⇌ dATP + dTDP  (mitochondria)
   Genes: NME1-NME2 or NME3 or NME4 or NME5 or NME7 or NME6 or NME1 or NME2
   Evidence: PMID 3026468

18. MAR06612, EC 2.7.4.9
   dADP + dTDP ⇌ dATP + dTMP  (mitochondria)
   Genes: DTYMK
   Evidence: PMID 8024690

19. MAR04484, EC 3.1.3.5, 3.1.3.35
   dTMP + H2O → Pi + thymidine  (mitochondria)
   Genes: ACP3 or NT5C2 or NT5C1A or NT5C3A or NT5C or NT5E or NT5C3B or RBAK or NT5C1B or NT5M or NT5C1B-RDH14
   Evidence: PMID 14235544, 15262124, 15990964 Closed in the default model.

20. DTMP Kinase in Mitochondria
   ATP + dTMP → ADP + dTDP  (mitochondria)
   Genes: DTYMK
   Evidence: PMID 17403938

21. MAR06616, EC 2.7.4.6
   dADP + dTTP → dATP + dTDP  (nucleus)
   Genes: NME1-NME2 or NME3 or NME4 or NME5 or NME7 or NME6 or NME1 or NME2
   Evidence: PMID 3026468 Closed in the default model.

22. MAR03793, EC 2.6.1.40
   2-methyl-3-oxopropanoate + alanine → D-3-amino-isobutanoate + pyruvate  (mitochondria)
   Genes: AGXT2
   Evidence: PMID 5773299 Closed in the default model.

23. MAR03931, EC 1.8.1.9
   H+ + NADPH + oxidized thioredoxin → NADP+ + thioredoxin  (cytosol)
   Genes: TXNRD2 or TXNRD3 or TXNRD1
   Evidence: PMID 10462449, 11060283, 15110392

24. MAR04008, EC 2.7.4.14, 2.7.4.4
   ADP + UDP ⇌ ATP + UMP  (cytosol)
   Genes: CMPK1
   Evidence: PMID 10462544, 11912132, 132087, 7581800, 8867780

25. MAR03970, EC 3.1.3.5
   H2O + UMP → Pi + uridine  (cytosol)
   Genes: NT5C2 or NT5C1A or NT5C3A or NT5C or NT5E or NT5C3B or NT5C1B or NT5M or NT5C1B-RDH14

26. MAR03969, EC 2.7.1.48
   ITP + uridine → H+ + IDP + UMP  (cytosol)
   Genes: UCK1 or UCK2

27. MAR04579, EC 2.4.2.3
   Pi + uridine ⇌ ribose-1-phosphate + uracil  (cytosol)
   Genes: UPP2 or UPP1
   Evidence: PMID 8339277

28. MAR04343, EC 2.4.2.9
   PRPP + uracil → PPi + UMP  (cytosol)
   Genes: UPRT

29. MAR04345, EC 1.3.1.2
   5,6-Dihydrouracil + NADP+ ⇌ H+ + NADPH + uracil  (cytosol)
   Genes: DPYD
   Evidence: PMID 15450176, 8429016

30. MAR05299, EC 2.7.1.48
   ATP + uridine → ADP + H+ + UMP  (cytosol)
   Genes: UCK1 or UCK2 or UCKL1
   Evidence: PMID 11306702, 9923963

31. MAR05352, EC 2.7.1.48
   dUTP + uridine → dUDP + H+ + UMP  (cytosol)
   Genes: UCK1 or UCK2 or UCKL1
   Evidence: PMID 11306702, 11494055, 64250, 9923963

32. MAR04034, EC 6.3.5.5
   2 ATP + glutamine + H2O + HCO3- → 2 ADP + carbamoyl-phosphate + glutamate + 2 H+ + Pi  (cytosol)
   Genes: CAD
   Evidence: PMID 2472341, 29209, 8089153

33. MAR04050, EC 2.1.3.2
   H+ + N-carbamoyl-L-aspartate + Pi ⇌ aspartate + carbamoyl-phosphate  (cytosol)
   Genes: CAD
   Evidence: PMID 13319326, 29209

34. MAR04036, EC 4.1.1.23
   H+ + orotidine-5-phosphate → CO2 + UMP  (cytosol)
   Genes: UMPS
   Evidence: PMID 856170, 8631878, 9042911

35. MAR04059, EC 3.6.1.5, 3.6.1.6
   H2O + UDP → H+ + Pi + UMP  (endoplasmic reticulum)
   Genes: ENTPD2 or ENTPD1 or ENTPD3 or CANT1 or ENTPD5 or ENTPD8 or ENTPD4 or ENTPD6
   Evidence: PMID 10858452

36. MAR04060, EC 3.6.1.5, 3.6.1.6
   H2O + UDP → H+ + Pi + UMP  (extracellular)
   Genes: ENTPD2 or ENTPD1 or ENTPD3 or CANT1 or ENTPD5 or ENTPD8 or ENTPD4 or ENTPD6
   Evidence: PMID 10858452 Closed in the default model.

37. MAR04127, EC 3.6.1.8, 3.6.1.9, 3.6.1.45
   H2O + UDP-glucose → glucose-1-phosphate + 2 H+ + UMP  (cytosol)
   Genes: ENPP3 or NUDT14 or ENPP1
   Evidence: PMID 11579996, 11946484, 12429023, 12846830, 1315502, 2822037, 2848456, 3001038, 4403504, 7532398, 7860751, 8001561 Closed in the default model.

38. MAR04177, EC 3.1.3.5
   CMP + H2O → cytidine + Pi  (cytosol)
   Genes: ACP3 or NT5C2 or NT5C1A or NT5C3A or NT5C or NT5E or NT5C3B or RBAK or NT5C1B or NT5M or NT5C1B-RDH14
   Evidence: PMID 7479738 Closed in the default model.

39. MAR04182, EC 2.7.1.-
   cytidine + GTP → CMP + GDP + H+  (cytosol)
   Genes: FAM20B or FN3KRP or NOL9 or FN3K or FGGY Closed in the default model.

40. MAR04580, EC 3.5.4.5
   cytidine + H2O → NH3 + uridine  (cytosol)
   Genes: AICDA or CDA or APOBEC4
   Evidence: PMID 17066440, 17560270, 17640070, 17672864, 18306229 Closed in the default model.

41. MAR04676, EC 2.7.1.48
   cytidine + dUTP → CMP + dUDP + H+  (cytosol)
   Genes: UCK1 or UCK2 or UCKL1
   Evidence: PMID 11306702, 9923963

42. MAR04179, EC 3.1.3.5
   CMP + H2O → cytidine + Pi  (extracellular)
   Genes: ACP3 or NT5C2 or NT5C1A or NT5C3A or NT5C or NT5E or NT5C3B or RBAK or NT5C1B or NT5M or NT5C1B-RDH14
   Evidence: PMID 7479738 Closed in the default model.

43. MAR04192, EC 3.6.1.5
   CTP + H2O → CDP + H+ + Pi  (extracellular)
   Genes: ENTPD1 or ENTPD3 or ENTPD8
   Evidence: PMID 15652174, 16752921, 17095758

44. MAR04183, EC 3.6.1.5
   CDP + H2O → CMP + H+ + Pi  (extracellular)
   Genes: ENTPD1 or ENTPD3 or ENTPD8
   Evidence: PMID 15652174, 16752921, 17095758 Closed in the default model.

45. MAR04210, EC 2.7.1.40
   H+ + PEP + UDP → pyruvate + UTP  (cytosol)
   Genes: PKM or PKLR
   Evidence: PMID 1009117, 7154942 Closed in the default model.

46. MAR06627, EC 2.7.1.40
   dTDP + H+ + PEP ⇌ dTTP + pyruvate  (cytosol)
   Genes: PKM or PKLR
   Evidence: PMID 8967971, 10585400

47. MAR06614, EC 2.7.4.6
   dADP + dTTP → dATP + dTDP  (cytosol)
   Genes: NME1-NME2 or NME3 or NME4 or NME5 or NME7 or NME6 or NME1 or NME2
   Evidence: PMID 3026468 Closed in the default model.

48. MAR04635, EC 2.7.4.6
   ADP + dTTP → ATP + dTDP  (cytosol)
   Genes: NME1-NME2 or NME3 or NME4 or NME5 or NME7 or NME6 or NME1 or NME2
   Evidence: PMID 132087 Closed in the default model.

49. MAR04006, EC 2.7.4.6
   ADP + UTP → ATP + UDP  (cytosol)
   Genes: NME1-NME2 or NME3 or NME4 or NME5 or NME7 or NME6 or NME1 or NME2
   Evidence: PMID 132087 Closed in the default model.

50. MAR04032, EC 6.3.4.2
   ATP + NH3 + UTP → ADP + CTP + H+ + Pi  (cytosol)
   Genes: CTPS2 or CTPS1
   Evidence: PMID 10064135, 7695960, 8365402, 932036

51. MAR04028, EC 2.7.4.6
   ADP + CTP → ATP + CDP  (cytosol)
   Genes: NME1-NME2 or NME3 or NME4 or NME5 or NME7 or NME6 or NME1 or NME2
   Evidence: PMID 132087 Closed in the default model.

52. MAR04194, EC 6.3.4.2
   ATP + glutamine + H2O + UTP → ADP + CTP + glutamate + 2 H+ + Pi  (cytosol)
   Genes: CTPS2 or CTPS1
   Evidence: PMID 16820675, 932036 Closed in the default model.

53. MAR04211, EC 3.6.1.19
   H2O + UTP → H+ + PPi + UMP  (extracellular)
   Genes: ITPA
   Evidence: PMID 15652174, 16752921, 17095758

54. MAR04346, EC 3.5.2.2
   5,6-Dihydrouracil + H2O → 3-ureidopropionate + H+  (cytosol)
   Genes: DPYSL2 or DPYSL3 or DPYS
   Evidence: PMID 2827580 Closed in the default model.

55. MAR04470, EC 1.3.1.2
   H+ + NADH + thymine → dihydrothymine + NAD+  (cytosol)
   Genes: DPYD
   Evidence: PMID 1260500, 8615641

56. MAR04736, EC 3.5.2.2
   dihydrothymine + H2O → 3-ureidoisobutyrate + H+  (cytosol)
   Genes: DPYS
   Evidence: PMID 17065093 Closed in the default model.

57. MAR04819, EC 3.5.1.6
   3-ureidoisobutyrate + H+ + H2O → CO2 + D-3-amino-isobutanoate + NH3  (cytosol)
   Genes: UPB1
   Evidence: PMID 10542323, 3678231 Closed in the default model.

58. Beta-Ureidopropionase (D-3-Amino-Isobutanoate Forming), EC 3.5.1.6
   3-ureidoisobutyrate + 2 H+ + H2O → CO2 + D-3-amino-isobutanoate + NH4+  (cytosol)
   Genes: UPB1
   Evidence: PMID 11508704, 5773299 Closed in the default model.

59. MAR04471, EC 1.3.1.2
   H+ + NADH + thymine → dihydrothymine + NAD+  (mitochondria)
   Genes: DPYD
   Evidence: PMID 1260500, 8615641

60. MAR04472, EC 1.3.1.2
   H+ + NADPH + thymine → dihydrothymine + NADP+  (cytosol)
   Genes: DPYD
   Evidence: PMID 15450176

61. MAR04577, EC 2.4.2.10
   orotidine-5-phosphate + PPi ⇌ orotate + PRPP  (cytosol)
   Genes: UMPS
   Evidence: PMID 6338005

62. MAR04575, EC 1.3.5.2, 1.3.1.14
   (S)-dihydroorotate [cytosol] + ubiquinone [mitochondria] ⇌ orotate [cytosol] + ubiquinol [mitochondria]
   Genes: DHODH
   Evidence: PMID 184741, 199900, 216313, 2540819, 3733756, 6186531, 7196415, 8925840, 9179295

63. MAR04608, EC 3.5.2.3
   (S)-dihydroorotate + H2O ⇌ H+ + N-carbamoyl-L-aspartate  (cytosol)
   Genes: CAD
   Evidence: PMID 2903106, 4831620

64. MAR04672, EC 3.5.4.13
   dCTP + H2O → dUTP + NH3  (cytosol) Closed in the default model.

65. MAR04673, EC 2.7.4.6
   ADP + dUTP → ATP + dUDP  (cytosol)
   Genes: NME1-NME2 or NME3 or NME4 or NME5 or NME7 or NME6 or NME1 or NME2
   Evidence: PMID 132087 Closed in the default model.

66. DUTP Diphosphatase
   dUTP + H2O → dUMP + H+ + PPi  (cytosol) Closed in the default model.

67. MAR06622, EC 1.17.4.1
   thioredoxin + UTP → dUTP + H2O + oxidized thioredoxin  (nucleus)
   Genes: (RRM2B and TXN2 and RRM1 and RRM2) or (RRM2B and TXN and RRM1 and RRM2)
   Evidence: PMID 6997299, 8483833

68. MAR06624, EC 2.7.1.21
   deoxyuridine + dGTP → dGDP + dUMP + H+  (mitochondria)
   Genes: TK2
   Evidence: PMID 11812127

69. MAR08072
   2-deoxy-D-ribose-1-phosphate + H2O → deoxyribose + Pi  (cytosol)

70. MAR08637
   cytosine + H2O → NH3 + uracil  (cytosol)

71. 2-Deoxyguanosine 5-Triphosphate Pyrophosphohydrolase, EC 3.6.1.19
   H2O + dGTP ⇌ H+ + PPi + dGMP  (extracellular)
   Genes: ITPA
   Evidence: PMID 15652174, 16752921, 17095758

72. DTTP Nucleotidohydrolase, EC 3.6.1.39
   H2O + dTTP → H+ + Pi + dTDP  (extracellular)
   Genes: ENTPD1 or ENTPD3 or ENTPD8
   Evidence: PMID 1320895, 6097526, 6297538 Closed in the default model.

73. DTDP Diphosphohydrolase, EC 3.6.1.5
   H2O + dTDP → H+ + Pi + dTMP  (extracellular)
   Genes: ENTPD1 or ENTPD3 or ENTPD8
   Evidence: PMID 15652174, 16752921, 17095758 Closed in the default model.

Genes: NME1-NME2, NME3, NME4, NME5, NME7, NME6, NME1, NME2, AGXT2, TXNRD2, TXNRD3, TXNRD1, UCK1, UCK2, NT5C2, NT5C1A, NT5C3A, NT5C, NT5E, NT5C3B, NT5C1B, NT5M, NT5C1B-RDH14, CMPK1, CTPS2, CTPS1, CAD, UMPS, ACP3, RBAK, ENTPD2, ENTPD1, ENTPD3, CANT1, ENTPD5, ENTPD8, ENTPD4, ENTPD6, ENPP3, NUDT14, ENPP1, FAM20B, FN3KRP, NOL9, FN3K, FGGY, PKM, PKLR, ITPA, UPRT, DPYD, DPYSL2, DPYSL3, DPYS, TYMP, PNP, DCK, AICDA, CDA, UPP2, UPP1, APOBEC4, DHODH, DTYMK, DUT, TYMS, UCKL1, UPB1, RRM2B, TXN2, RRM1, RRM2, TXN, TK1, TK2

Subsystem: Pyrimidine metabolism